Generated by homology with MetaCyc database (JunGeng/Microbiota-D3): fatty acid elongation -- saturated
Organism: Haemophilus haemolyticus
3 reactions and 4 genes.

1. NADPH-dependent beta-ketoacyl reductase;(3R)-3-hydroxyacyl-[acyl-carrier protein]:NADP+ oxidoreductase;3-oxoacyl-[ACP] reductase, EC 2.3.1.86, 2.3.1.85, 1.1.1.100
   3-Oxoacyl-[acyl-carrier protein] + NADPH + H+ → NADP+ + (R)-3-Hydroxyacyl-[acyl-carrier protein]  (system)
   Genes: WP_005646241.1
   Rhea 17399; KEGG R02767

2. (3R)-3-hydroxyacyl-[acyl-carrier protein] dehydratase;3-hydroxyacyl-[acp] dehydratase;(R)3-hydroxyacyl-[acp]-[acyl-carrier protein]hydro-lyase (trans-Delta2-enoyl-[acyl-carrier-protein]-forming), EC 2.3.1.86, 2.3.1.85, 4.2.1.59
   (R)-3-Hydroxyacyl-[acyl-carrier protein] → trans-2,3-Dehydroacyl-[acyl-carrier protein] + H2O  (system)
   Genes: WP_005629708.1 or WP_005631615.1
   Rhea 13098; KEGG R10208

3. enoyl-[acyl-carrier-protein] reductase (NADH);2,3,4-saturated-fatty-acid-[acp] reductase;2,3,4-saturated fatty acyl-[acp]:NAD+ oxidoreductase, EC 1.3.1.9
   NADH + H+ + trans-2,3-Dehydroacyl-[acyl-carrier protein] → NAD+ + Saturated-Fatty-Acyl-ACPs  (system)
   Genes: DQN30_RS05860 [WP_005644958.1]
   KEGG R01403